Bordetella_SEED_model (YongNie-PKU/GSMM-models): Retinol metabolism
Organism: an organism or community that the file does not name
7 reactions and 14 genes.
The model file names no subsystems; reactions are grouped by the subsystem or pathway that their identifiers have in BiGG, VMH, KEGG or MetaCyc, so a group may be only a fragment of its pathway.

reaction | equation | compartment | EC | gene rule | PMID
Palmitoyl-CoA:retinol O-acyltransferase | Palmitoyl-CoA + Retinol ⇌ CoA + Retinol palmitate | cytosol_0 | 2.3.1.76 | ASC66039.1 or ASC68012.1 | -
beta-Carotene:oxygen 15,15'-oxidoreductase (bond-cleaving) | O2 + beta-Carotene ⇌ 2 Retinal | cytosol_0 | 1.13.11.63, 1.14.99.36 | ASC64707.1 | -
Retinol:NAD+ oxidoreductase | NAD + Retinol ⇌ NADH + H+ + Retinal | cytosol_0 | 1.1.1.1, 1.1.1.105 | ASC66496.1 or ASC67587.1 or ASC67304.1 or ASC67661.1 or ASC63459.1 or ASC66120.1 or ASC67116.1 or ASC64726.1 or ASC68943.1 or ASC68410.1 | -
retinal:NAD+ oxidoreductase | H2O + NAD + Retinal ⇌ NADH + 2 H+ + Tretin M | cytosol_0 | 1.2.1.36 | ASC62875.1 | -
Acyl-CoA:retinol O-acyltransferase | Retinol + Acyl-CoA ⇌ CoA + H+ + Retinyl ester | cytosol_0 | 2.3.1.76 | ASC66039.1 or ASC68012.1 | -
Palmitoyl-CoA:retinol O-acyltransferase | Palmitoyl-CoA + 11-cis-Retinol ⇌ CoA + 11-cis-Retinyl palmitate | cytosol_0 | 2.3.1.76 | ASC66039.1 or ASC68012.1 | -
retinal:NAD+ oxidoreductase | H2O + NAD + 9-cis-Retinal ⇌ NADH + 2 H+ + 9-cis-Retinoic acid | cytosol_0 | 1.2.1.36 | ASC62875.1 | -

Genes: ASC66039.1, ASC68012.1, ASC64707.1, ASC66496.1, ASC67587.1, ASC67304.1, ASC67661.1, ASC63459.1, ASC66120.1, ASC67116.1, ASC64726.1, ASC68943.1, ASC68410.1, ASC62875.1